Tryptophan metabolism in Streptococcus pneumoniae GA44500
Subsystem of AGORA2 Streptococcus pneumoniae GA44500, a genome-scale metabolic model of Streptococcus pneumoniae GA44500, version 2.01. It holds 8 reactions and 11 genes.

1. anthranilate synthase, EC 4.1.3.27
   chorismate + L-glutamine → anthranilate + L-glutamate + H+ + Pyruvate  (cytosol)
   Genes: 760826.3.1938_2.peg or 760826.3.1939_1.peg

2. anthranilate phosphoribosyltransferase, EC 2.4.2.18
   anthranilate + 5-Phospho-alpha-D-ribose 1-diphosphate → Diphosphate + N-(5-Phospho-D-ribosyl)anthranilate  (cytosol)
   Genes: 760826.3.1937_5.peg

3. phosphoribosylanthranilate isomerase, EC 5.3.1.24
   N-(5-Phospho-D-ribosyl)anthranilate ⇌ 1-(2-Carboxyphenylamino)-1-deoxy-D-ribulose 5-phosphate  (cytosol)
   Genes: 760826.3.1935_6.peg

4. indole-3-glycerol-phosphate synthase, EC 4.1.1.48
   1-(2-Carboxyphenylamino)-1-deoxy-D-ribulose 5-phosphate + H+ → C-(3-Indolyl)-glycerol 3-phosphate + CO2 + H2O  (cytosol)
   Genes: 760826.3.1936_9.peg

5. tryptophan synthase (indoleglycerol phosphate), EC 4.2.1.20
   C-(3-Indolyl)-glycerol 3-phosphate + L-serine → Glyceraldehyde 3-phosphate + H2O + L-tryptophan  (cytosol)
   Genes: 760826.3.1933_10.peg or 760826.3.1934_11.peg

6. (1S,2R)-1-C-(indol-3-yl)glycerol 3-phosphate, EC 4.2.1.20
   C-(3-Indolyl)-glycerol 3-phosphate ⇌ Glyceraldehyde 3-phosphate + Indole  (cytosol)
   Genes: SPAR85_RS12795 and SPAR85_RS12800

7. tryptophan synthase (indole), EC 4.2.1.122, 4.2.1.20
   Indole + L-serine → H2O + L-tryptophan  (cytosol)
   Genes: SPAR85_RS12800 and SPAR85_RS12795

8. anthranilate synthase 2, EC 4.1.3.27
   chorismate + Ammonium → anthranilate + H2O + H+ + Pyruvate  (cytosol)
   Genes: SPAR85_RS12820 and SPAR85_RS12825